Cardiolipin Biosynthesis CL(10:0/i-13:0/i-13:0/i-16:0) (SMP0180880)

Organism: Homo sapiens
Category: Metabolic

Summary
Cardiolipin (CL) is an important component of the inner mitochondrial membrane where it constitutes about 20% of the total lipid composition. It is essential for the optimal function of numerous enzymes that are involved in mitochondrial energy metabolism (Wikipedia). Cardiolipin biosynthesis occurs mainly in the mitochondria, but there also exists an alternative synthesis route for CDP-diacylglycerol that takes place in the endoplasmic reticulum. This second route may supplement this pathway. All membrane-localized enzymes are coloured dark green in the image. First, dihydroxyacetone phosphate (or glycerone phosphate) from glycolysis is used by the cytosolic enzyme glycerol-3-phosphate dehydrogenase [NAD(+)] to synthesize sn-glycerol 3-phosphate. Second, the mitochondrial outer membrane enzyme glycerol-3-phosphate acyltransferase esterifies an acyl-group to the sn-1 position of sn-glycerol 3-phosphate to form 1-acyl-sn-glycerol 3-phosphate (lysophosphatidic acid or LPA). Third, the enzyme 1-acyl-sn-glycerol-3-phosphate acyltransferase converts LPA into phosphatidic acid (PA or 1,2-diacyl-sn-glycerol 3-phosphate) by esterifying an acyl-group to the sn-2 position of the glycerol backbone. PA is then transferred to the inner mitochondrial membrane to continue cardiolipin synthesis. Fourth, magnesium-dependent phosphatidate cytidylyltransferase catalyzes the conversion of PA into CDP-diacylglycerol. Fifth, CDP-diacylglycerol--glycerol-3-phosphate 3-phosphatidyltransferase synthesizes phosphatidylglycerophosphate (PGP). Sixth, phosphatidylglycerophosphatase and protein-tyrosine phosphatase dephosphorylates PGP to form phosphatidylglycerol (PG). Last, cardiolipin synthase catalyzes the synthesis of cardiolipin by transferring a phosphatidyl group from a second CDP-diacylglycerol to PG. It requires a divalent metal cation cofactor.

Reactions among these elements
1. Dihydroxyacetone phosphate + NADH => Glycerol 3-phosphate + NAD; enzyme: Glycerol-3-phosphate dehydrogenase [NAD(+)], cytoplasmic (GPD1)
2. Decanoyl-CoA + Glycerol 3-phosphate => Coenzyme A + LysoPA(10:0/0:0); enzyme: Glycerol-3-phosphate acyltransferase (GPAM), glycerol-3-phosphate acyltransferase
3. LysoPA(10:0/0:0) + Isotridecanoyl-CoA => Coenzyme A + PA(10:0/i-13:0); enzyme: 1-Acyl-sn-glycerol-3-phosphate acyltransferase epsilon

Proteins
Glycerol-3-phosphate dehydrogenase [NAD(+)], cytoplasmic (GPD1, P21695); 1-Acyl-sn-glycerol-3-phosphate acyltransferase epsilon (AGPAT5, Q9NUQ2); Phosphatidate cytidylyltransferase 2 (CDS2, O95674); CDP-diacylglycerol--glycerol-3-phosphate 3-phosphatidyltransferase, mitochondrial (PGS1, Q32NB8); Phosphatidylglycerophosphatase and protein-tyrosine phosphatase 1 (PTPMT1, Q8WUK0); Cardiolipin synthase (CRLS1, Q9UJA2); Glycerol-3-phosphate acyltransferase

Genes in the diagram
GPAM

Metabolites
CDP-DG(i-13:0/i-16:0); Coenzyme A; Cytidine monophosphate; Cytidine triphosphate; Decanoyl-CoA; Dihydroxyacetone phosphate; Glycerol 3-phosphate; Hydrogen Ion; Isotridecanoyl-CoA; LysoPA(10:0/0:0); NAD; NADH; PA(10:0/i-13:0); PG(16:0/16:0); Phosphate; Pyrophosphate; Water

References
PMID 16678169, PMID 21173190, PMID 22409430, PMID 18238778, PMID 16460752, PMID 24549054, PMID 7772607, PMID 14702039, PMID 17974005